Nucleotide Metabolism in an organism or community that the file does not name
Subsystem of 796 (emmaatlls/git_repository_emma), a genome-scale metabolic model of an organism or community that the file does not name. It holds 7 reactions and 4 genes.
The model file names no subsystems; reactions are grouped by the subsystem or pathway that their identifiers have in BiGG, VMH, KEGG or MetaCyc, so a group may be only a fragment of its pathway.

1. Adenylate kinase (Inorganic triphosphate), EC 2.7.4.3
   AMP + Inorganic triphosphate ⇌ ADP + Diphosphate  (cytosol)
   Genes: CPMLCC_00455
   MetaNetX MNXR95451

2. NCAIR synthetase and NCAIR mutase
   5-amino-1-(5-phospho-D-ribosyl)imidazole + ATP + Bicarbonate → 5-amino-1-(5-phospho-D-ribosyl)imidazole-4-carboxylate + ADP + H+ + Phosphate  (cytosol)
   Genes: CPMLCC_02737

3. CTP synthase  NH3, EC 6.3.4.2
   ATP + Ammonium + UTP → ADP + CTP + 2 H+ + Phosphate  (cytosol)
   Genes: CPMLCC_01247
   Rhea 16597, 16598; KEGG R00571; MetaNetX MNXR96944

4. Deoxyribokinase
   ATP + Deoxyribose → 2-Deoxy-D-ribose 5-phosphate + ADP + H+  (cytosol)

5. 5-Methylcytosine aminohydrolase, EC 3.5.4.1
   5-Methylcytosine + H2O + H+ → Ammonium + Thymine  (cytosol)
   Genes: CPMLCC_03732
   Rhea 30759, 30760; KEGG R01411; MetaNetX MNXR101425

6. Purine-nucleoside phosphorylase (Deoxyadenosine)
   Deoxyadenosine + Phosphate ⇌ 2-Deoxy-D-ribose 1-phosphate + Adenine  (cytosol)

7. Purine-nucleoside phosphorylase (Deoxyinosine)
   Deoxyinosine + Phosphate ⇌ 2-Deoxy-D-ribose 1-phosphate + Hypoxanthine  (cytosol)

Genes: CPMLCC_00455, CPMLCC_02737, CPMLCC_01247, CPMLCC_03732